90245.4 (emmamglass/PATHGENN): Porphyrin and chlorophyll metabolism
Organism: Oligella urethralis
28 reactions and 28 genes.
The model file names no subsystems; reactions are grouped by the subsystem or pathway that their identifiers have in BiGG, VMH, KEGG or MetaCyc, so a group may be only a fragment of its pathway.
Identifiers like snr:SNOUR_37845 are KEGG genes, often of other species, which seem to stand in for this genome's matching genes.

reaction | equation | compartment | EC | gene rule | PMID
(S)-4-Amino-5-oxopentanoate 4,5-aminomutase | L-Glutamate1-semialdehyde <-> 5-Aminolevulinate | cytosol | 5.4.3.8 | snr:SNOUR_37845 or our:CEQ07_00960 | -
5-Aminolevulinate hydro-lyase(adding 5-aminolevulinate and | 2 5-Aminolevulinate -> Porphobilinogen + 2 H2O + H+ | cytosol | 4.2.1.24 | our:CEQ07_00245 | -
(4-[2-carboxyethyl]-3-[carboxymethyl]pyrrol-2-yl)methyltransferase (hydrolysing) | H2O + 4 Porphobilinogen -> 4 NH3 + Hydroxymethylbilane | cytosol | 2.5.1.61, 4.3.1.8 | our:CEQ07_06210 | -
Hydroxymethylbilane hydro-lyase(cyclizing) | Hydroxymethylbilane <-> H2O + UroporphyrinogenIII | cytosol | 4.2.1.75 | our:CEQ07_06205 | -
Uroporphyrinogen Methyltransferase | 2 S-Adenosyl-L-methionine + UroporphyrinogenIII <-> 2 S-Adenosyl-homocysteine + H+ + Precorrin 2 | cytosol | 2.1.1.107 | our:CEQ07_10715 or our:CEQ07_06195 | -
Precorrin 5 <=> Precorrin 6X | Precorrin 5 + H2O + S-Adenosyl-L-methionine <-> Precorrin 6A + S-Adenosyl-homocysteine + Acetate + 2 H+ | cytosol | 2.1.1.152 | mbry:B1812_16085 | -
S-Adenosyl-L-Methionine:Cobalt-Precorrin-5B (C1)-Methyltransferase | Cobalt-precorrin 5B + S-Adenosyl-L-methionine <-> Cobalt-precorrin 6 + S-Adenosyl-homocysteine + H+ | cytosol | 2.1.1.195 | fpr:FP2_02770 or pth:PTH_0951 or fpra:CG447_11805 | -
S-adenosyl-L-methionine:precorrin-4 C11 methyltransferase | Precorrin 4 + S-Adenosyl-L-methionine <-> Precorrin 5 + S-Adenosyl-homocysteine + H+ | cytosol | 2.1.1.133 | ppd:Ppro_1250 | -
Precorrin-4 C11-Methyltransferase | Cobalt-precorrin 4 + S-Adenosyl-L-methionine <-> Cobalt-precorrin 5 + S-Adenosyl-homocysteine | cytosol | 2.1.1.133 | ppd:Ppro_1250 | -
S-Adenosyl-L-methionine:uroporphyrin-III C-methyltransferase | Precorrin 2 + NAD <-> Sirohydrochlorin + NADH + 2 H+ | cytosol | 1.3.1.76 | our:CEQ07_10715 | -
Sirohydrochlorin Ferrochelatase | Fe2+ + Sirohydrochlorin <-> Siroheme + 2 H+ | cytosol | 4.99.1.4 | our:CEQ07_10715 | -
Anaerobic Cobalt Chelatase | Co2+ + Sirohydrochlorin <-> Cobalt-precorrin 2 + 2 H+ | cytosol | 4.99.1.3 | kal:KALB_1452 | -
Uroporphyrinogen Iii Decarboxylase | 4 H+ + UroporphyrinogenIII -> 4 CO2 + CoproporphyrinogenIII | cytosol | 4.1.1.37 | our:CEQ07_00555 | -
Coproporphyrinogen-Iii:S-Adenosyl-L-Methionine Oxidoreductase(Decarboxylating) | CoproporphyrinogenIII + 2 S-Adenosyl-L-methionine <-> ProtoporphyrinogenIX + 2 5'-Deoxyadenosine + 2 CO2 + 2 L-Methionine | cytosol | 1.3.98.3, 1.3.99.22 | aar:Acear_0601 or our:CEQ07_10930 | -
FCLT | Protoporphyrin + Fe2+ <-> Heme + 2 H+ | cytosol | 4.99.1.1 | our:CEQ07_03685 | -
Ferroxidase, Iron Ii:Oxygen Oxidoreductase | O2 + 4 H+ + 4 Fe2+ <-> 4 fe3 + 2 H2O | cytosol | 1.16.3.1 | our:CEQ07_07820 or magx:XM1_2201 or tbd:Tbd_0704 | -
Magnesium-protoporphyrin IX chelatase | Mg + H2O + ATP + Protoporphyrin <-> Mg-protoporphyrin IX + ADP + Phosphate + 3 H+ | cytosol | 6.6.1.1 | paut:Pdca_14000 or pve:UC34_18600 | -
RXN-10642 | UroporphyrinogenI + 4 H+ -> CoproporphyrinogenI + 4 CO2 | cytosol | 4.1.1.37 | our:CEQ07_00555 | -
Adenosylcobinamide-Phosphate Synthase | (R)-1-Aminopropan-2-yl phosphate + Adenosylcobyric acid + ATP <-> Adenosyl cobinamide phosphate + ADP + Phosphate + H+ | cytosol | 6.3.1.10 | thv:ADU37_CDS17790 | -
rxn04413 | GTP + Adenosyl cobinamide <-> GDP + H+ + Adenosyl cobinamide phosphate | cytosol | 2.7.1.156 | gru:GCWB2_05290 | -
Adenosyl cobinamide phosphate guanyltransferase | GTP + Adenosyl cobinamide phosphate <-> Adenosylcobinamide-GDP + PPi | cytosol | 2.7.7.62 | gru:GCWB2_05290 | -
Adenosyl cobinamide kinase | Adenosyl cobinamide + ATP <-> Adenosyl cobinamide phosphate + ADP + H+ | cytosol | 2.7.1.156 | gru:GCWB2_05290 | -
adenosylcobyric acid:(R)-1-aminopropan-2-ol ligase (ADP-forming) | 1-Aminopropan-2-ol + ATP + Adenosylcobyric acid <-> Adenosyl cobinamide + ADP + Phosphate + H+ | cytosol | 6.3.1.10 | thv:ADU37_CDS17790 | -
ATP:cobinamide Cobeta-adenosyltransferase | Cobinamide + ATP <-> Triphosphate + Adenosyl cobinamide | cytosol | 2.5.1.17 | our:CEQ07_01440 | -
ATP:cob(I)yrinic acid-a,c-diamide Cobeta-adenosyltransferase | Cob(I)yrinate diamide + ATP <-> Adenosyl cobyrinate diamide + Triphosphate | cytosol | 2.5.1.17 | our:CEQ07_01440 | -
Atp:Cob(I)Alamin Co-Beta-Adenosyltransferase | Cbl + ATP <-> Calomide + Triphosphate | cytosol | 2.5.1.17 | our:CEQ07_01440 | -
CobT | Dimethylbenzimidazole + Nicotinate ribonucleotide <-> alpha-Ribazole 5'-phosphate + H+ + Niacin | cytosol | 2.4.2.21 | bpl:BURPS1106A_1037 or bpsa:BBU_1201 | -
Hydrogenobyrinic-Acid-A,C-Diamide:Cobalt Cobalt-Ligase (Adp-Forming) | Hydrogenobyrinate diamide + H2O + ATP + Co2+ <-> Cob(II)yrinate diamide + ADP + Phosphate + 5 H+ | cytosol | 6.6.1.2 | our:CEQ07_08580 | -

Genes: our:CEQ07_10715, our:CEQ07_06195, mbry:B1812_16085, snr:SNOUR_37845, our:CEQ07_00960, fpr:FP2_02770, pth:PTH_0951, fpra:CG447_11805, aar:Acear_0601, our:CEQ07_10930, our:CEQ07_03685, kal:KALB_1452, our:CEQ07_07820, magx:XM1_2201, tbd:Tbd_0704, paut:Pdca_14000, pve:UC34_18600, our:CEQ07_00555, thv:ADU37_CDS17790, our:CEQ07_01440, bpl:BURPS1106A_1037, bpsa:BBU_1201, ppd:Ppro_1250, our:CEQ07_00245, our:CEQ07_08580, our:CEQ07_06205, gru:GCWB2_05290, our:CEQ07_06210